Metabolic pathways - Jeotgalibacillus malaysiensis (part 6 of 7)
KEGG pathway jeo01100
Organism: Jeotgalibacillus malaysiensis (Prokaryotes > Bacteria > Bacilli > Jeotgalibacillus)
Projected from a reference pathway through KEGG orthologs, so not all of it need apply to this organism.

Further reactions
  3-Methyl-2-oxobutanoic acid <=> [Dihydrolipoyllysine-residue (2-methylpropanoyl)transferase] S-(2-methylpropanoyl)dihydrolipoyllysine. 3-Methyl-2-oxobutanoic acid + Enzyme N6-(lipoyl)lysine <=> [Dihydrolipoyllysine-residue (2-methylpropanoyl)transferase] S-(2-methylpropanoyl)dihydrolipoyllysine + CO2 (R01701, EC 1.2.4.4). Catalysed by 2-oxoisovalerate dehydrogenase E1 component subunit alpha: JMA_20780; 2-oxoisovalerate dehydrogenase E1 component subunit beta: JMA_20770.
  2-Oxobutanoate <=> 2-(alpha-Hydroxypropyl)thiamine diphosphate. 2-Oxobutanoate + Thiamin diphosphate <=> 2-(alpha-Hydroxypropyl)thiamine diphosphate + CO2 (R10996, EC 1.2.4.4). Catalysed by 2-oxoisovalerate dehydrogenase E1 component subunit alpha: JMA_20780; 2-oxoisovalerate dehydrogenase E1 component subunit beta: JMA_20770.
  2-(alpha-Hydroxypropyl)thiamine diphosphate <=> Enzyme N6-(S-propyldihydrolipoyl)lysine. 2-(alpha-Hydroxypropyl)thiamine diphosphate + Enzyme N6-(lipoyl)lysine <=> Enzyme N6-(S-propyldihydrolipoyl)lysine + Thiamin diphosphate (R10997, EC 1.2.4.4). Catalysed by 2-oxoisovalerate dehydrogenase E1 component subunit alpha: JMA_20780; 2-oxoisovalerate dehydrogenase E1 component subunit beta: JMA_20770.
  (S)-3-Methyl-2-oxopentanoic acid <=> L-Isoleucine. L-Isoleucine + NAD+ + H2O <=> (S)-3-Methyl-2-oxopentanoic acid + Ammonia + NADH + H+ (R02196, EC 1.4.1.9). Catalysed by leucine dehydrogenase: JMA_20810.
  (S)-3-Methyl-2-oxopentanoic acid <=> [Dihydrolipoyllysine-residue (2-methylpropanoyl)transferase] S-(2-methylbutanoyl)dihydrolipoyllysine. (S)-3-Methyl-2-oxopentanoic acid + Enzyme N6-(lipoyl)lysine <=> [Dihydrolipoyllysine-residue (2-methylpropanoyl)transferase] S-(2-methylbutanoyl)dihydrolipoyllysine + CO2 (R04225, EC 1.2.4.4). Catalysed by 2-oxoisovalerate dehydrogenase E1 component subunit alpha: JMA_20780; 2-oxoisovalerate dehydrogenase E1 component subunit beta: JMA_20770.
  (S)-2-Methylbutanoyl-CoA <=> [Dihydrolipoyllysine-residue (2-methylpropanoyl)transferase] S-(2-methylbutanoyl)dihydrolipoyllysine. (S)-2-Methylbutanoyl-CoA + Enzyme N6-(dihydrolipoyl)lysine <=> CoA + [Dihydrolipoyllysine-residue (2-methylpropanoyl)transferase] S-(2-methylbutanoyl)dihydrolipoyllysine (R03174, EC 2.3.1.168). Catalysed by 2-oxoisovalerate dehydrogenase E2 component (dihydrolipoyl transacylase): JMA_20760.
  alpha-D-Glucose <=> D-Fructose (R00878, EC 5.3.1.5). Catalysed by xylose isomerase: JMA_28010.
  D-Fructose <=> D-Fructose 6-phosphate. ATP + D-Fructose <=> ADP + D-Fructose 6-phosphate (R00760, EC 2.7.1.4). Catalysed by fructokinase: JMA_31160.
  D-Fructose 1-phosphate <=> Glycerone phosphate. D-Fructose 1-phosphate <=> Glycerone phosphate + D-Glyceraldehyde (R02568, EC 4.1.2.13). Catalysed by fructose-bisphosphate aldolase, class I: JMA_35110; fructose-bisphosphate aldolase, class II: JMA_30460.
  D-Fructose 1-phosphate <=> D-Fructose 1,6-bisphosphate. ATP + D-Fructose 1-phosphate <=> ADP + D-Fructose 1,6-bisphosphate (R13203, EC 2.7.1.56). Catalysed by 1-phosphofructokinase: JMA_30940.
  D-Fructose <=> D-Fructose 1-phosphate. Protein N(pi)-phospho-L-histidine + D-Fructose <=> Protein histidine + D-Fructose 1-phosphate (R03232, EC 2.7.1.202). Catalysed by fructose PTS system EIIBC or EIIC component: JMA_30930.
  alpha-D-Glucose <=> beta-D-Glucose (R01602, EC 5.1.3.3). Catalysed by aldose 1-epimerase: JMA_28020, JMA_30260.
  beta-D-Glucose <=> beta-D-Glucose 6-phosphate. ATP + beta-D-Glucose <=> ADP + beta-D-Glucose 6-phosphate (R01600, EC 2.7.1.2). Catalysed by glucokinase: JMA_21370.
  alpha-D-Glucose <=> Dextrin. Dextrin + H2O <=> D-Glucose + Dextrin (R01791, EC 3.2.1.10). Catalysed by oligo-1,6-glucosidase: JMA_28730, JMA_34840.
  alpha-D-Glucose 6-phosphate <=> alpha-D-Glucose. Protein N(pi)-phospho-L-histidine + D-Glucose <=> Protein histidine + alpha-D-Glucose 6-phosphate (R02738, EC 2.7.1.199). Catalysed by sugar PTS system EIIA component: JMA_19110; glucose PTS system EIICBA or EIICB component: JMA_11100.
  CTP <=> CMP. CTP + H2O <=> CMP + Diphosphate (R00515, EC 3.6.1.-). Catalysed by nucleoside triphosphate pyrophosphatase: JMA_23430.
  CMP <=> Cytidine. CMP + H2O <=> Cytidine + Orthophosphate (R00511, EC 3.1.3.5). Catalysed by 5'-nucleotidase: JMA_26230, JMA_42600; 5'-nucleotidase / UDP-sugar diphosphatase: JMA_28820, JMA_28850.
  Cytidine <=> Uridine. Cytidine + H2O <=> Uridine + Ammonia (R01878, EC 3.5.4.5). Catalysed by cytidine deaminase: JMA_21800.
  Cytidine <=> Cytosine. Cytidine + Orthophosphate <=> Cytosine + alpha-D-Ribose 1-phosphate (R02296, EC 2.4.2.2). Catalysed by pyrimidine-nucleoside phosphorylase: JMA_20370.
  CMP <=> Cytidine. ATP + Cytidine <=> ADP + CMP (R00513, EC 2.7.1.48). Catalysed by uridine kinase: JMA_22850.
  CMP <=> Cytidine. UTP + Cytidine <=> UDP + CMP (R00516). Catalysed by uridine kinase: JMA_22850.
  CMP <=> Cytidine. GTP + Cytidine <=> GDP + CMP (R00517, EC 2.7.1.48). Catalysed by uridine kinase: JMA_22850.
  CMP <=> Cytidine. dATP + Cytidine <=> dADP + CMP (R01548). Catalysed by uridine kinase: JMA_22850.
  CMP <=> Cytidine. dGTP + Cytidine <=> dGDP + CMP (R02091). Catalysed by uridine kinase: JMA_22850.
  CMP <=> Cytidine. dCTP + Cytidine <=> dCDP + CMP (R02371). Catalysed by uridine kinase: JMA_22850.
  CMP <=> Cytidine. dUTP + Cytidine <=> dUDP + CMP (R02372). Catalysed by uridine kinase: JMA_22850.
  CDP <=> CMP. ATP + CMP <=> ADP + CDP (R00512, EC 2.7.4.25). Catalysed by CMP/dCMP kinase: JMA_20030.
  dUDP <=> dUMP. ATP + dUMP <=> ADP + dUDP (R02098, EC 2.7.4.9). Catalysed by dTMP kinase: JMA_00440, JMA_41690.
  dUMP <=> dCMP. dCMP + H2O <=> dUMP + Ammonia (R01663, EC 3.5.4.12). Catalysed by dCMP deaminase: JMA_22690, JMA_38270.
  D-Lysine <=> 6-Amino-2-oxohexanoate. D-Lysine + 2-Oxo acid <=> 6-Amino-2-oxohexanoate + D-Amino acid (R02851, EC 2.6.1.21). Catalysed by D-alanine transaminase: JMA_25160.
  L-Serine <=> D-Serine (R00589, EC 5.1.1.10). Catalysed by amino-acid racemase: JMA_03540.
  L-Serine <=> Dehydroalanine. L-Serine <=> Dehydroalanine + H2O (R00590, EC 4.3.1.17). Catalysed by L-serine dehydratase: JMA_16420, JMA_16430.
  L-Serine <=> 5,10-Methylenetetrahydromethanopterin. L-Serine + 5,6,7,8-Tetrahydromethanopterin <=> 5,10-Methylenetetrahydromethanopterin + Glycine + H2O (R09099, EC 2.1.2.1). Catalysed by glycine hydroxymethyltransferase: JMA_30160.
  D-Glycerate <=> 2-Hydroxy-3-oxopropanoate. D-Glycerate + NAD+ <=> 2-Hydroxy-3-oxopropanoate + NADH + H+ (R01745, EC 1.1.1.60). Catalysed by 2-hydroxy-3-oxopropionate reductase: JMA_09140.
  D-Glycerate <=> 2-Hydroxy-3-oxopropanoate. D-Glycerate + NADP+ <=> 2-Hydroxy-3-oxopropanoate + NADPH + H+ (R01747, EC 1.1.1.60). Catalysed by 2-hydroxy-3-oxopropionate reductase: JMA_09140.
  Uroporphyrinogen I <=> Coproporphyrinogen I. Uroporphyrinogen I <=> Coproporphyrinogen I + 4 CO2 (R04972, EC 4.1.1.37). Catalysed by uroporphyrinogen decarboxylase: JMA_13510.
  Heme <=> Heme O. Heme + H2O + trans,trans-Farnesyl diphosphate <=> Heme O + Diphosphate (R07411, EC 2.5.1.141). Catalysed by heme o synthase: JMA_15520.
  Heme O <=> Heme A. Heme O + H2O + 2 Acceptor <=> Heme A + 2 Reduced acceptor (R07412, EC 1.17.99.9). Catalysed by heme a synthase: JMA_15510.
  L-Proline <=> Hydroxyproline. L-Proline + 2-Oxoglutarate + Oxygen <=> Hydroxyproline + Succinate + CO2 (R01252, EC 1.14.11.2). Catalysed by prolyl 4-hydroxylase: JMA_36400.
  Hydroxyproline <=> L-1-Pyrroline-3-hydroxy-5-carboxylate. Hydroxyproline + NAD+ <=> L-1-Pyrroline-3-hydroxy-5-carboxylate + NADH + H+ (R03291, EC 1.5.1.2). Catalysed by pyrroline-5-carboxylate reductase: JMA_18210, JMA_20560, JMA_31540.
  Hydroxyproline <=> L-1-Pyrroline-3-hydroxy-5-carboxylate. Hydroxyproline + NADP+ <=> L-1-Pyrroline-3-hydroxy-5-carboxylate + NADPH + H+ (R03293, EC 1.5.1.2). Catalysed by pyrroline-5-carboxylate reductase: JMA_18210, JMA_20560, JMA_31540.
  alpha-D-Ribose 1-phosphate <=> D-Ribose 5-phosphate (R01057, EC 5.4.2.2, 5.4.2.7). Catalysed by phosphoglucomutase: JMA_12960; phosphopentomutase: JMA_20380.
  UMP <=> UTP. UTP + H2O <=> UMP + Diphosphate (R00662, EC 3.6.1.-). Catalysed by nucleoside triphosphate pyrophosphatase: JMA_23430.
  UMP <=> Uridine. UMP + H2O <=> Uridine + Orthophosphate (R00963, EC 3.1.3.5). Catalysed by 5'-nucleotidase: JMA_26230, JMA_42600; 5'-nucleotidase / UDP-sugar diphosphatase: JMA_28820, JMA_28850.
  UMP <=> Uracil. UMP + Diphosphate <=> Uracil + 5-Phospho-alpha-D-ribose 1-diphosphate (R00966, EC 2.4.2.9). Catalysed by uracil phosphoribosyltransferase: JMA_30150; pyrimidine operon attenuation protein / uracil phosphoribosyltransferase: JMA_16140.
  UMP <=> Uridine. UTP + Uridine <=> UDP + UMP (R00967). Catalysed by uridine kinase: JMA_22850.
  UMP <=> Uridine. GTP + Uridine <=> GDP + UMP (R00968, EC 2.7.1.48). Catalysed by uridine kinase: JMA_22850.
  UMP <=> Uridine. ITP + Uridine <=> IDP + UMP (R00970). Catalysed by uridine kinase: JMA_22850.
  UMP <=> Uridine. dGTP + Uridine <=> dGDP + UMP (R01880). Catalysed by uridine kinase: JMA_22850.
  UMP <=> Uridine. dTTP + Uridine <=> dTDP + UMP (R02097). Catalysed by uridine kinase: JMA_22850.
  UMP <=> Uridine. dCTP + Uridine <=> dCDP + UMP (R02327). Catalysed by uridine kinase: JMA_22850.
  UMP <=> Uridine. dUTP + Uridine <=> dUDP + UMP (R02332). Catalysed by uridine kinase: JMA_22850.
  Thiamin diphosphate <=> Thiamin monophosphate. Thiamin diphosphate + H2O <=> Thiamin monophosphate + Orthophosphate (R00615, EC 3.6.1.-). Catalysed by ribosome biogenesis GTPase / thiamine phosphate phosphatase: JMA_07560, JMA_16360.
  Thiamin diphosphate <=> Thiamin triphosphate. Thiamin diphosphate + ADP <=> Thiamin triphosphate + AMP (R11319, EC 2.7.4.3). Catalysed by adenylate kinase: JMA_01550.
  Inositol 1-phosphate <=> myo-Inositol. Inositol 1-phosphate + H2O <=> myo-Inositol + Orthophosphate (R01185, EC 3.1.3.25). Catalysed by myo-inositol-1(or 4)-monophosphatase: JMA_15320.
  2,4,6/3,5-Pentahydroxycyclohexanone <=> 3D-3,5/4-Trihydroxycyclohexane-1,2-dione. 2,4,6/3,5-Pentahydroxycyclohexanone <=> 3D-3,5/4-Trihydroxycyclohexane-1,2-dione + H2O (R02782, EC 4.2.1.44). Catalysed by inosose dehydratase: JMA_08630.
  Menaquinone <=> Menaquinol. Menaquinone + H+ + NADH <=> Menaquinol + NAD+ (R02964, EC 1.6.5.2). Catalysed by NAD(P)H dehydrogenase (quinone): JMA_12910; NAD(P)H dehydrogenase (quinone): JMA_08610.
  2-Polyprenyl-6-methoxy-1,4-benzoquinone <=> 2-Polyprenyl-3-methyl-6-methoxy-1,4-benzoquinone. 2-Polyprenyl-6-methoxy-1,4-benzoquinone + S-Adenosyl-L-methionine <=> 2-Polyprenyl-3-methyl-6-methoxy-1,4-benzoquinone + S-Adenosyl-L-homocysteine (R08774). Catalysed by demethylmenaquinone methyltransferase / 2-methoxy-6-polyprenyl-1,4-benzoquinol methylase: JMA_19890.
  Links Ubiquinol and Ubiquinone. 2 Ubiquinol + Oxygen + 4 H+ <=> 2 Ubiquinone + 2 H2O + 4 H+ (R11325, EC 7.1.1.7). Catalysed by cytochrome bd ubiquinol oxidase subunit I: JMA_15140; cytochrome bd ubiquinol oxidase subunit II: JMA_15150.
  L-Homocysteine <=> Hydrogen sulfide. L-Homocysteine + H2O <=> Hydrogen sulfide + Ammonia + 2-Oxobutanoate (R01283, EC 4.4.1.2). Catalysed by cystathionine gamma-lyase / homocysteine desulfhydrase: JMA_30770.
  meso-2,6-Diaminoheptanedioate <=> UDP-N-acetylmuramoyl-L-alanyl-gamma-D-glutamyl-meso-2,6-diaminopimelate. ATP + UDP-N-acetylmuramoyl-L-alanyl-D-glutamate + meso-2,6-Diaminoheptanedioate <=> ADP + Orthophosphate + UDP-N-acetylmuramoyl-L-alanyl-gamma-D-glutamyl-meso-2,6-diaminopimelate (R02788, EC 6.3.2.13). Catalysed by UDP-N-acetylmuramoyl-L-alanyl-D-glutamate--2,6-diaminopimelate ligase: JMA_06960, JMA_15930.
  UDP-N-acetylmuramoyl-L-alanyl-gamma-D-glutamyl-meso-2,6-diaminopimelate <=> UDP-N-acetylmuramoyl-L-alanyl-D-glutamyl-6-carboxy-L-lysyl-D-alanyl-D-alanine. ATP + UDP-N-acetylmuramoyl-L-alanyl-gamma-D-glutamyl-meso-2,6-diaminopimelate + D-Alanyl-D-alanine <=> ADP + Orthophosphate + UDP-N-acetylmuramoyl-L-alanyl-D-glutamyl-6-carboxy-L-lysyl-D-alanyl-D-alanine (R04617, EC 6.3.2.10). Catalysed by UDP-N-acetylmuramoyl-tripeptide--D-alanyl-D-alanine ligase: JMA_08160.
  UDP-N-acetylmuramoyl-L-alanyl-D-glutamyl-6-carboxy-L-lysyl-D-alanyl-D-alanine <=> Undecaprenyl-diphospho-N-acetylmuramoyl-L-alanyl-D-glutamyl-meso-2,6-diaminopimeloyl-D-alanyl-D-alanine. UDP-N-acetylmuramoyl-L-alanyl-D-glutamyl-6-carboxy-L-lysyl-D-alanyl-D-alanine + di-trans,poly-cis-Undecaprenyl phosphate <=> UMP + Undecaprenyl-diphospho-N-acetylmuramoyl-L-alanyl-D-glutamyl-meso-2,6-diaminopimeloyl-D-alanyl-D-alanine (R05630, EC 2.7.8.13). Catalysed by phospho-N-acetylmuramoyl-pentapeptide-transferase: JMA_15940.
  Undecaprenyl-diphospho-N-acetylmuramoyl-L-alanyl-D-glutamyl-meso-2,6-diaminopimeloyl-D-alanyl-D-alanine <=> Undecaprenyl-diphospho-N-acetylmuramoyl-(N-acetylglucosamine)-L-alanyl-D-glutamyl-meso-2,6-diaminopimeloyl-D-alanyl-D-alanine. Undecaprenyl-diphospho-N-acetylmuramoyl-L-alanyl-D-glutamyl-meso-2,6-diaminopimeloyl-D-alanyl-D-alanine + UDP-N-acetyl-alpha-D-glucosamine <=> Undecaprenyl-diphospho-N-acetylmuramoyl-(N-acetylglucosamine)-L-alanyl-D-glutamyl-meso-2,6-diaminopimeloyl-D-alanyl-D-alanine + UDP (R05032, EC 2.4.1.227). Catalysed by UDP-N-acetylglucosamine--N-acetylmuramyl-(pentapeptide) pyrophosphoryl-undecaprenol N-acetylglucosamine transferase: JMA_18960.
  Sucrose <=> D-Glucose + D-Fructose. Sucrose + H2O <=> D-Fructose + D-Glucose (R00801, EC 3.2.1.10, 3.2.1.20, 3.2.1.26). Catalysed by oligo-1,6-glucosidase: JMA_28730, JMA_34840; alpha-glucosidase: JMA_13070; beta-fructofuranosidase: JMA_05860, JMA_06410.
  alpha,alpha'-Trehalose 6-phosphate <=> D-Glucose. H2O + alpha,alpha'-Trehalose 6-phosphate <=> D-Glucose + D-Glucose 6-phosphate (R00837, EC 3.2.1.93). Catalysed by trehalose-6-phosphate hydrolase: JMA_28450.
  Cellobiose <=> D-Glucose. Cellobiose + H2O <=> 2 D-Glucose (R00306, EC 3.2.1.21). Catalysed by beta-glucosidase: JMA_34740.
  Cellodextrin <=> Cellobiose. Cellodextrin + (n-2) H2O <=> (n-2) D-Glucose + Cellobiose (R02887, EC 3.2.1.21). Catalysed by beta-glucosidase: JMA_34740.
  beta-D-Glucoside <=> D-Glucose. beta-D-Glucoside + H2O <=> D-Glucose + ROH (R03527, EC 3.2.1.21). Catalysed by beta-glucosidase: JMA_34740.
  D-Glucuronolactone <=> D-Glucarate. D-Glucuronolactone + NAD+ + 2 H2O <=> D-Glucarate + NADH + H+ (R02957, EC 1.2.1.3). Catalysed by aldehyde dehydrogenase (NAD+): JMA_12520.
  O-Succinyl-L-homoserine <=> 2-Oxobutanoate. O-Succinyl-L-homoserine + H2O <=> 2-Oxobutanoate + Succinate + Ammonia (R00999, EC 2.5.1.48). Catalysed by cystathionine gamma-synthase: JMA_07140.
  O-Succinyl-L-homoserine <=> L-Homocysteine. O-Succinyl-L-homoserine + Hydrogen sulfide <=> L-Homocysteine + Succinate (R01288, EC 2.5.1.48). Catalysed by cystathionine gamma-synthase: JMA_07140.
  Indole-3-acetaldehyde <=> Indole-3-acetate. Indole-3-acetaldehyde + NAD+ + H2O <=> Indole-3-acetate + NADH + H+ (R02678, EC 1.2.1.3). Catalysed by aldehyde dehydrogenase (NAD+): JMA_12520.
  (Indol-3-yl)acetamide <=> Indole-3-acetate. (Indol-3-yl)acetamide + H2O <=> Indole-3-acetate + Ammonia (R03096, EC 3.5.1.4). Catalysed by amidase: JMA_18030, JMA_28960.
  L-Formylkynurenine <=> Formylanthranilate. L-Formylkynurenine + H2O <=> Formylanthranilate + L-Alanine (R03936, EC 3.7.1.3). Catalysed by kynureninase: JMA_13110.
  Formylanthranilate <=> Anthranilate. Formylanthranilate + H2O <=> Formate + Anthranilate (R00988, EC 3.5.1.9). Catalysed by arylformamidase: JMA_13120.
  Anthranilate <=> L-Kynurenine. L-Kynurenine + H2O <=> Anthranilate + L-Alanine (R00987, EC 3.7.1.3). Catalysed by kynureninase: JMA_13110.
  3-Hydroxyanthranilate <=> Cinnavalininate. 2 3-Hydroxyanthranilate + 4 Oxygen <=> Cinnavalininate + 2 Superoxide + 2 Hydrogen peroxide + 2 H+ (R02670, EC 1.11.1.21, 1.11.1.6). Catalysed by catalase: JMA_34170; catalase-peroxidase: JMA_04380.
  Nicotinate D-ribonucleotide <=> Nicotinate. Nicotinate D-ribonucleotide + Diphosphate + ADP + Orthophosphate <=> Nicotinate + 5-Phospho-alpha-D-ribose 1-diphosphate + ATP + H2O + H+ (R01724, EC 6.3.4.21). Catalysed by nicotinate phosphoribosyltransferase: JMA_11010.
  Nicotinate D-ribonucleotide <=> Nicotinate D-ribonucleoside. Nicotinate D-ribonucleotide + H2O <=> Nicotinate D-ribonucleoside + Orthophosphate (R03346, EC 3.1.3.5). Catalysed by 5'-nucleotidase: JMA_26230, JMA_42600; 5'-nucleotidase / UDP-sugar diphosphatase: JMA_28820, JMA_28850.
  Nicotinate D-ribonucleoside <=> Nicotinate. Nicotinate D-ribonucleoside + Orthophosphate <=> Nicotinate + alpha-D-Ribose 1-phosphate + H+ (R02295, EC 2.4.2.1). Catalysed by purine-nucleoside phosphorylase: JMA_19080.
  NAD+ <=> NADP+. ATP + NAD+ <=> ADP + NADP+ (R00104, EC 2.7.1.23). Catalysed by NAD+ kinase: JMA_14220, JMA_24540.
  NAD+ <=> Nicotinamide. NAD+ + Histone N6-acetyl-L-lysine + H2O <=> Nicotinamide + Histone-L-lysine + O-Acetyl-ADP-ribose + H+ (R10633, EC 2.3.1.286). Catalysed by NAD-dependent protein deacetylase/lipoamidase: JMA_40220.
  NAD+ <=> Nicotinamide. NAD+ + Protein N6-acetyl-L-lysine + H2O <=> Nicotinamide + Protein lysine + O-Acetyl-ADP-ribose + H+ (R10634, EC 2.3.1.286). Catalysed by NAD-dependent protein deacetylase/lipoamidase: JMA_40220.
  dGDP <=> dGTP. dGTP + Pyruvate <=> dGDP + Phosphoenolpyruvate (R01858, EC 2.7.1.40). Catalysed by pyruvate kinase: JMA_24280.
  dGDP <=> dGMP. ATP + dGMP <=> ADP + dGDP (R02090, EC 2.7.4.8). Catalysed by guanylate kinase: JMA_16270, JMA_42620.
  dCDP <=> dCMP. ATP + dCMP <=> ADP + dCDP (R01665, EC 2.7.4.25). Catalysed by CMP/dCMP kinase: JMA_20030.
  4-Methyl-2-oxopentanoate <=> L-Leucine. L-Leucine + H2O + NAD+ <=> 4-Methyl-2-oxopentanoate + Ammonia + NADH + H+ (R01088, EC 1.4.1.9). Catalysed by leucine dehydrogenase: JMA_20810.
  Links Enzyme N6-(lipoyl)lysine + 4-Methyl-2-oxopentanoate and [Dihydrolipoyllysine-residue (2-methylpropanoyl)transferase] S-(3-methylbutanoyl)dihydrolipoyllysine. 4-Methyl-2-oxopentanoate + Enzyme N6-(lipoyl)lysine <=> [Dihydrolipoyllysine-residue (2-methylpropanoyl)transferase] S-(3-methylbutanoyl)dihydrolipoyllysine + CO2 (R01702, EC 1.2.4.4). Catalysed by 2-oxoisovalerate dehydrogenase E1 component subunit alpha: JMA_20780; 2-oxoisovalerate dehydrogenase E1 component subunit beta: JMA_20770.
  L-Alanine <=> Pyruvate. L-Alanine + NAD+ + H2O <=> Pyruvate + Ammonia + NADH + H+ (R00396, EC 1.4.1.1). Catalysed by alanine dehydrogenase: JMA_24400.
  L-Alanine <=> D-Alanine (R00401, EC 5.1.1.1). Catalysed by alanine racemase: JMA_08280.
  2,3-Dihydroxytoluene <=> 2-Hydroxy-6-keto-2,4-heptadienoate. 2,3-Dihydroxytoluene + Oxygen <=> 2-Hydroxy-6-keto-2,4-heptadienoate (R04089, EC 1.13.11.2). Catalysed by catechol 2,3-dioxygenase: JMA_05400.
  Formate <=> CO2. Formate + NAD+ <=> H+ + CO2 + NADH (R00519, EC 1.17.1.9). Catalysed by formate dehydrogenase major subunit: JMA_06770.
  N(omega)-Hydroxyarginine <=> Nitric oxide. 2 N(omega)-Hydroxyarginine + Reduced flavodoxin + 2 Oxygen <=> 2 L-Citrulline + 2 Nitric oxide + Oxidized flavodoxin + 2 H2O (R11713, EC 1.14.14.47). Catalysed by nitric-oxide synthase, bacterial: JMA_12200.
  4-Guanidinobutanamide <=> 4-Guanidinobutanoate. 4-Guanidinobutanamide + H2O <=> 4-Guanidinobutanoate + Ammonia (R03180, EC 3.5.1.4). Catalysed by amidase: JMA_18030, JMA_28960.
  L-Arginine <=> D-Arginine (R00567, EC 5.1.1.10). Catalysed by amino-acid racemase: JMA_03540.
  D-Arginine <=> 5-Guanidino-2-oxopentanoate. D-Arginine + 2-Oxo acid <=> 5-Guanidino-2-oxopentanoate + D-Amino acid (R02924, EC 2.6.1.21). Catalysed by D-alanine transaminase: JMA_25160.
  L-Arginine <=> N(omega)-Hydroxyarginine. 2 L-Arginine + 2 Reduced flavodoxin + 2 Oxygen <=> 2 N(omega)-Hydroxyarginine + 2 Oxidized flavodoxin + 2 H2O (R11712, EC 1.14.14.47). Catalysed by nitric-oxide synthase, bacterial: JMA_12200.
  L-Citrulline <=> L-Arginine. 2 L-Arginine + 3 Reduced flavodoxin + 4 Oxygen <=> 2 L-Citrulline + 2 Nitric oxide + 3 Oxidized flavodoxin + 4 H2O (R11711, EC 1.14.14.47). Catalysed by nitric-oxide synthase, bacterial: JMA_12200.
  Indole <=> L-Tryptophan. L-Serine + Indole <=> L-Tryptophan + H2O (R00674, EC 4.2.1.20). Catalysed by tryptophan synthase alpha chain: JMA_18770; tryptophan synthase beta chain: JMA_18780.
  Pyridoxamine phosphate <=> Pyridoxamine. ATP + Pyridoxamine <=> ADP + Pyridoxamine phosphate (R02493, EC 2.7.1.35). Catalysed by pyridoxine kinase: JMA_31120.
  D-Gluconic acid <=> 6-Phospho-D-gluconate. ATP + D-Gluconic acid <=> ADP + 6-Phospho-D-gluconate (R01737, EC 2.7.1.12). Catalysed by gluconokinase: JMA_34860.
  O-Phospho-L-serine <=> L-Cysteine. O-Phospho-L-serine + Hydrogen sulfide <=> L-Cysteine + Orthophosphate (R07274, EC 2.5.1.47). Catalysed by cysteine synthase: JMA_00910, JMA_25150.
  Thiamine <=> 5-(2-Hydroxyethyl)-4-methylthiazole + 4-Amino-5-hydroxymethyl-2-methylpyrimidine. Thiamine + H2O <=> 4-Amino-5-hydroxymethyl-2-methylpyrimidine + 5-(2-Hydroxyethyl)-4-methylthiazole + H+ (R02133, EC 3.5.99.2). Catalysed by thiaminase (transcriptional activator TenA): JMA_10710.
  4-Amino-5-aminomethyl-2-methylpyrimidine <=> 4-Amino-5-hydroxymethyl-2-methylpyrimidine. 4-Amino-5-aminomethyl-2-methylpyrimidine + H2O <=> 4-Amino-5-hydroxymethyl-2-methylpyrimidine + Ammonia (R09993, EC 3.5.99.2). Catalysed by thiaminase (transcriptional activator TenA): JMA_10710.
  Thymine <=> Thymidine. Thymidine + Orthophosphate <=> Thymine + 2-Deoxy-D-ribose 1-phosphate (R01570, EC 2.4.2.2). Catalysed by pyrimidine-nucleoside phosphorylase: JMA_20370.
  Thymidine <=> dTMP. ATP + Thymidine <=> ADP + dTMP (R01567, EC 2.7.1.21). Catalysed by thymidine kinase: JMA_30390, JMA_41610.
  dTTP <=> dTMP. dTTP + H2O <=> dTMP + Diphosphate (R11323, EC 3.6.1.-). Catalysed by nucleoside triphosphate pyrophosphatase: JMA_23430.
  Thymidine <=> dTMP. dTMP + H2O <=> Thymidine + Orthophosphate (R01569, EC 3.1.3.5). Catalysed by 5'-nucleotidase: JMA_26230, JMA_42600; 5'-nucleotidase / UDP-sugar diphosphatase: JMA_28820, JMA_28850.
  3-Hydroxypimeloyl-CoA <=> 3-Oxopimeloyl-CoA. 3-Hydroxypimeloyl-CoA + NAD+ <=> 3-Oxopimeloyl-CoA + NADH + H+ (R05305, EC 1.1.1.35). Catalysed by 3-hydroxyacyl-CoA dehydrogenase: JMA_26440.
  3-Oxopimeloyl-CoA <=> Glutaryl-CoA. 3-Oxopimeloyl-CoA + CoA <=> Glutaryl-CoA + Acetyl-CoA (R05586, EC 2.3.1.16). Catalysed by acetyl-CoA acyltransferase: JMA_26430.
  Biotin <=> Biotinyl-5'-AMP. ATP + Biotin <=> Diphosphate + Biotinyl-5'-AMP (R01074, EC 6.3.4.15). Catalysed by BirA family transcriptional regulator, biotin operon repressor / biotin---[acetyl-CoA-carboxylase] ligase: JMA_19630.
  Biotinyl-5'-AMP <=> Holo-[carboxylase]. Biotinyl-5'-AMP + Apo-[carboxylase] <=> AMP + Holo-[carboxylase] (R05145, EC 6.3.4.15). Catalysed by BirA family transcriptional regulator, biotin operon repressor / biotin---[acetyl-CoA-carboxylase] ligase: JMA_19630.
  Allantoate <=> (S)-Ureidoglycine. Allantoate + H2O <=> (S)-Ureidoglycine + Ammonia + CO2 (R02423, EC 3.5.3.9). Catalysed by allantoate deiminase: JMA_34290.
  HCO3- <=> CO2. HCO3- + H+ <=> CO2 + H2O (R10092, EC 4.2.1.1). Catalysed by carbonic anhydrase: JMA_12120.
  Starch <=> Dextrin. Starch <=> Dextrin + Maltose (R02112, EC 3.2.1.1, 3.2.1.133). Catalysed by alpha-amylase: JMA_33490; cyclomaltodextrinase / maltogenic alpha-amylase / neopullulanase: JMA_13850.
  Cyclomaltodextrin <=> Maltodextrin. Cyclomaltodextrin + H2O <=> Maltodextrin (R03122, EC 3.2.1.54). Catalysed by cyclomaltodextrinase / maltogenic alpha-amylase / neopullulanase: JMA_13850.
  Maltodextrin <=> Maltose. Maltodextrin + H2O <=> Maltose (R11262, EC 3.2.1.1, 3.2.1.133). Catalysed by alpha-amylase: JMA_33490; cyclomaltodextrinase / maltogenic alpha-amylase / neopullulanase: JMA_13850.
  Maltose <=> D-Glucose. Maltose + H2O <=> 2 D-Glucose (R00028, EC 3.2.1.20). Catalysed by alpha-glucosidase: JMA_13070.
  Tetrahydrobiopterin <=> 7,8-Dihydrobiopterin. Tetrahydrobiopterin + NADP+ <=> 7,8-Dihydrobiopterin + NADPH + H+ (R11765, EC 1.5.1.3). Catalysed by dihydrofolate reductase: JMA_19180, JMA_42480.
  Naringenin <=> Naringenin 7-O-beta-D-glucoside. Naringenin 7-O-beta-D-glucoside + H2O <=> Naringenin + beta-D-Glucose (R13081, EC 3.2.1.21). Catalysed by beta-glucosidase: JMA_34740.
  (S)-4-Hydroxymandelonitrile <=> Dhurrin. Dhurrin + H2O <=> (S)-4-Hydroxymandelonitrile + beta-D-Glucose (R10035, EC 3.2.1.21). Catalysed by beta-glucosidase: JMA_34740.
  Reduced FMN <=> FMN. Reduced FMN + NADP+ <=> FMN + NADPH + H+ (R05706, EC 1.5.1.38). Catalysed by FMN reductase (NADPH): JMA_12770.
  S-(Hydroxymethyl)glutathione <=> S-Formylglutathione. S-(Hydroxymethyl)glutathione + NAD+ <=> S-Formylglutathione + NADH + H+ (R06983, EC 1.1.1.284). Catalysed by S-(hydroxymethyl)glutathione dehydrogenase / alcohol dehydrogenase: JMA_32360.
  D-Galacturonate <=> D-Galactaro-1,5-lactone. D-Galacturonate + NAD+ <=> D-Galactaro-1,5-lactone + NADH + H+ (R10841, EC 1.1.1.203). Catalysed by uronate dehydrogenase: JMA_33520.
  Molybdoenzyme molybdenum cofactor <=> Guanylyl molybdenum cofactor. Molybdoenzyme molybdenum cofactor + GTP <=> Guanylyl molybdenum cofactor + Diphosphate (R11581, EC 2.7.7.77). Catalysed by molybdenum cofactor guanylyltransferase: JMA_06740.
  5-Oxoproline <=> L-Glutamate. ATP + 5-Oxoproline + 2 H2O <=> ADP + Orthophosphate + L-Glutamate (R00251, EC 3.5.2.9). Catalysed by 5-oxoprolinase (ATP-hydrolysing) subunit A: JMA_33330.
  Propanoate <=> Propanoyl-CoA. ATP + Propanoate + CoA <=> AMP + Diphosphate + Propanoyl-CoA (R00925, EC 6.2.1.1). Catalysed by acetyl-CoA synthetase: JMA_05710, JMA_24850.
  Propanoate <=> Propanoyl phosphate. ATP + Propanoate <=> ADP + Propanoyl phosphate (R01353, EC 2.7.2.1). Catalysed by acetate kinase: JMA_24470.
  D-Tagatose 6-phosphate <=> D-Tagatose 1,6-bisphosphate. D-Tagatose 6-phosphate + ATP <=> D-Tagatose 1,6-bisphosphate + ADP (R03236, EC 2.7.1.11). Catalysed by 6-phosphofructokinase 1: JMA_24290.
  D-Tagatose 6-phosphate <=> D-Tagatose 1,6-bisphosphate. CTP + D-Tagatose 6-phosphate <=> CDP + D-Tagatose 1,6-bisphosphate (R03237, EC 2.7.1.11). Catalysed by 6-phosphofructokinase 1: JMA_24290.
  D-Tagatose 6-phosphate <=> D-Tagatose 1,6-bisphosphate. UTP + D-Tagatose 6-phosphate <=> UDP + D-Tagatose 1,6-bisphosphate (R03238, EC 2.7.1.11). Catalysed by 6-phosphofructokinase 1: JMA_24290.
  D-Tagatose 6-phosphate <=> D-Tagatose 1,6-bisphosphate. ITP + D-Tagatose 6-phosphate <=> IDP + D-Tagatose 1,6-bisphosphate (R03239, EC 2.7.1.11). Catalysed by 6-phosphofructokinase 1: JMA_24290.
  myo-Inositol 4-phosphate <=> myo-Inositol. myo-Inositol 4-phosphate + H2O <=> myo-Inositol + Orthophosphate (R01186, EC 3.1.3.25). Catalysed by myo-inositol-1(or 4)-monophosphatase: JMA_15320.
  4-Aminobutyraldehyde <=> 4-Aminobutanoate. 4-Aminobutyraldehyde + NADP+ + H2O <=> 4-Aminobutanoate + NADPH + H+ (R01986, EC 1.2.1.3). Catalysed by aldehyde dehydrogenase (NAD+): JMA_12520.
  4-Aminobutyraldehyde <=> 4-Aminobutanoate. 4-Aminobutyraldehyde + NAD+ + H2O <=> 4-Aminobutanoate + NADH + H+ (R02549, EC 1.2.1.3). Catalysed by aldehyde dehydrogenase (NAD+): JMA_12520.
  Putrescine <=> N-Acetylputrescine. Acetyl-CoA + Putrescine <=> CoA + N-Acetylputrescine (R01154, EC 2.3.1.57). Catalysed by diamine N-acetyltransferase: JMA_03780, JMA_06920.
  5-Hydroxy-N-formylkynurenine <=> 5-Hydroxykynurenine. 5-Hydroxy-N-formylkynurenine + H2O <=> 5-Hydroxykynurenine + Formate (R04911, EC 3.5.1.9). Catalysed by arylformamidase: JMA_13120.
  3,4-Dihydroxymandelaldehyde <=> 3,4-Dihydroxyphenylethyleneglycol. 3,4-Dihydroxyphenylethyleneglycol + NAD+ <=> 3,4-Dihydroxymandelaldehyde + NADH + H+ (R04880, EC 1.1.1.1). Catalysed by S-(hydroxymethyl)glutathione dehydrogenase / alcohol dehydrogenase: JMA_32360.
  L-Glutamate 5-semialdehyde <=> L-Glutamate. L-Glutamate 5-semialdehyde + NAD+ + H2O <=> L-Glutamate + NADH + H+ (R00245, EC 1.2.1.88). Catalysed by 1-pyrroline-5-carboxylate dehydrogenase: JMA_25660.
  3'-Phosphoadenylyl sulfate <=> Adenylyl sulfate. 3'-Phosphoadenylyl sulfate + H2O <=> Adenylyl sulfate + Orthophosphate (R00508, EC 3.1.3.7). Catalysed by bifunctional oligoribonuclease and PAP phosphatase NrnA: JMA_24350.
  Raffinose <=> Sucrose. Raffinose + H2O <=> D-Galactose + Sucrose (R01103, EC 3.2.1.22). Catalysed by alpha-galactosidase: JMA_09910.
  Raffinose <=> Melibiose. Raffinose + H2O <=> Melibiose + D-Fructose (R02410, EC 3.2.1.26). Catalysed by beta-fructofuranosidase: JMA_05860, JMA_06410.
  Melibiose <=> D-Glucose. Melibiose + H2O <=> D-Galactose + D-Glucose (R01101, EC 3.2.1.22). Catalysed by alpha-galactosidase: JMA_09910.
  Stachyose <=> D-Gal alpha 1->6D-Gal alpha 1->6D-Glucose. Stachyose + H2O <=> D-Gal alpha 1->6D-Gal alpha 1->6D-Glucose + D-Fructose (R03635, EC 3.2.1.26). Catalysed by beta-fructofuranosidase: JMA_05860, JMA_06410.
  D-Gal alpha 1->6D-Gal alpha 1->6D-Glucose <=> D-Galactose. D-Gal alpha 1->6D-Gal alpha 1->6D-Glucose + H2O <=> D-Galactose + Melibiose (R05549, EC 3.2.1.22). Catalysed by alpha-galactosidase: JMA_09910.
  Raffinose <=> Stachyose. Stachyose + H2O <=> Raffinose + D-Galactose (R03634, EC 3.2.1.22). Catalysed by alpha-galactosidase: JMA_09910.
  sn-Glycerol 3-phosphate <=> Glycerone phosphate. sn-Glycerol 3-phosphate + NAD+ <=> Glycerone phosphate + NADH + H+ (R00842, EC 1.1.1.94). Catalysed by glycerol-3-phosphate dehydrogenase (NAD(P)+): JMA_19980.
  sn-Glycerol 3-phosphate <=> Glycerone phosphate. sn-Glycerol 3-phosphate + NADP+ <=> Glycerone phosphate + NADPH + H+ (R00844, EC 1.1.1.94). Catalysed by glycerol-3-phosphate dehydrogenase (NAD(P)+): JMA_19980.
  sn-Glycerol 3-phosphate <=> Glycerol. ATP + Glycerol <=> ADP + sn-Glycerol 3-phosphate (R00847, EC 2.7.1.30). Catalysed by glycerol kinase: JMA_17700.
  sn-Glycerol 3-phosphate <=> Glycerone phosphate. sn-Glycerol 3-phosphate + FAD <=> Glycerone phosphate + FADH2 (R00848, EC 1.1.5.3). Catalysed by glycerol-3-phosphate dehydrogenase: JMA_17710.
  sn-Glycerol 3-phosphate <=> 1-Acyl-sn-glycerol 3-phosphate. Acyl phosphate + sn-Glycerol 3-phosphate <=> 1-Acyl-sn-glycerol 3-phosphate + Orthophosphate (R12241, EC 2.3.1.275). Catalysed by acyl phosphate:glycerol-3-phosphate acyltransferase: JMA_05270, JMA_18100.
  1,2-Diacyl-sn-glycerol <=> Phosphatidate. ATP + 1,2-Diacyl-sn-glycerol <=> ADP + Phosphatidate (R02240, EC 2.7.1.107). Catalysed by diacylglycerol kinase (ATP): JMA_07860, JMA_11480.
  Diglucosyldiacylglycerol <=> Glycerophosphoglycoglycerolipid. Phosphatidylglycerol + Diglucosyldiacylglycerol <=> 1,2-Diacyl-sn-glycerol + Glycerophosphoglycoglycerolipid (R05081, EC 2.7.8.20). Catalysed by lipoteichoic acid synthase: JMA_06290, JMA_21360, JMA_28560.
